Cofactor and Prosthetic Group Biosynthesis in an organism or community that the file does not name
Subsystem of SRR9206077.asm1 (Gibbons-Lab/2021_microbiome_course_data), a genome-scale metabolic model of an organism or community that the file does not name. It holds 125 reactions and 107 genes.
The model file names no subsystems; reactions are grouped by the subsystem or pathway that their identifiers have in BiGG, VMH, KEGG or MetaCyc, so a group may be only a fragment of its pathway.

1. 4-amino-4-deoxychorismate synthase (ADCS), EC 2.6.1.85
   Chorismate + L-Glutamine → 4-amino-4-deoxychorismate + L-Glutamate  (cytosol)
   Genes: k141_15_46 or k141_15_47 or k141_43_310 or (k141_109_15 and k141_15_46) or (k141_15_46 and k141_15_47) or (k141_15_46 and k141_43_310)

2. 4-aminobenzoate synthase (ADCL), EC 4.1.3.38
   4-amino-4-deoxychorismate → 4-Aminobenzoate + H+ + Pyruvate  (cytosol)
   Genes: k141_109_15 or k141_15_46 or k141_43_309 or k141_43_310 or k141_8_26

3. Dihydropteroate synthase (DHPS2), EC 2.5.1.15
   4-Aminobenzoate + 6-hydroxymethyl-dihydropterin pyrophosphate → Dihydropteroate + Diphosphate  (cytosol)
   Genes: k141_94_143

4. Dihydrofolate synthase (DHFS), EC 6.3.2.12, 6.3.2.17
   ATP + Dihydropteroate + L-Glutamate → ADP + 7,8-Dihydrofolate + H+ + Phosphate  (cytosol)
   Genes: k141_62_6

5. Dihydrofolate reductase (DHFR), EC 1.5.1.3
   7,8-Dihydrofolate + H+ + NADPH ⇌ NADP+ + 5,6,7,8-Tetrahydrofolate  (cytosol)
   Genes: k141_147_24 or k141_26_167 or k141_26_168

6. 1-deoxy-D-xylulose 5-phosphate synthase (DXPS), EC 2.2.1.7
   Glyceraldehyde 3-phosphate + H+ + Pyruvate → CO2 + 1-deoxy-D-xylulose 5-phosphate  (cytosol)
   Genes: k141_162_20 or k141_82_97

7. 1-deoxy-D-xylulose reductoisomerase (DXPRIi), EC 1.1.1.267
   1-deoxy-D-xylulose 5-phosphate + H+ + NADPH → 2-C-methyl-D-erythritol 4-phosphate + NADP+  (cytosol)
   Genes: k141_26_43

8. 2-C-methyl-D-erythritol 4-phosphate cytidylyltransferase (MEPCT), EC 2.7.7.60
   2-C-methyl-D-erythritol 4-phosphate + CTP + H+ → 4-(cytidine 5'-diphospho)-2-C-methyl-D-erythritol + Diphosphate  (cytosol)
   Genes: k141_16_4 or k141_95_26 or k141_95_63

9. 4-(cytidine 5'-diphospho)-2-C-methyl-D-erythritol kinase (CDPMEK), EC 2.7.1.148
   4-(cytidine 5'-diphospho)-2-C-methyl-D-erythritol + ATP → 2-phospho-4-(cytidine 5'-diphospho)-2-C-methyl-D-erythritol + ADP + H+  (cytosol)
   Genes: k141_116_65

10. 2-C-methyl-D-erythritol 2,4-cyclodiphosphate synthase (MECDPS), EC 4.6.1.12
   2-phospho-4-(cytidine 5'-diphospho)-2-C-methyl-D-erythritol → 2-C-methyl-D-erythritol 2,4-cyclodiphosphate + CMP  (cytosol)
   Genes: k141_95_26

11. 2C-methyl-D-erythritol 2,4 cyclodiphosphate dehydratase (MECDPDH2)
   2-C-methyl-D-erythritol 2,4-cyclodiphosphate + NADH → 1-hydroxy-2-methyl-2-(E)-butenyl 4-diphosphate + H2O + NAD+  (cytosol)
   Genes: k141_40_2

12. 1-hydroxy-2-methyl-2-(E)-butenyl 4-diphosphate reductase (dmpp) (DMPPS), EC 1.17.1.2
   1-hydroxy-2-methyl-2-(E)-butenyl 4-diphosphate + H+ + NADH → Dimethylallyl diphosphate + H2O + NAD+  (cytosol)
   Genes: k141_132_70 or k141_26_181

13. Dimethylallyltranstransferase (DMATT), EC 2.5.1.1
   Dimethylallyl diphosphate + Isopentenyl diphosphate → Geranyl diphosphate + Diphosphate  (cytosol)
   Genes: k141_18_6 or k141_26_178

14. Geranyltranstransferase (GRTT), EC 2.5.1.10
   Geranyl diphosphate + Isopentenyl diphosphate → Farnesyl diphosphate + Diphosphate  (cytosol)
   Genes: k141_18_6 or k141_26_178 or k141_28_26

15. Octaprenyl pyrophosphate synthase (OCTDPS), EC 2.5.1.90
   Farnesyl diphosphate + 5 Isopentenyl diphosphate → All-trans-Octaprenyl diphosphate + 5 Diphosphate  (cytosol)
   Genes: k141_18_6

16. 1,4-dihydroxy-2-naphthoate octaprenyltransferase (DHNAOT4), EC 2.5.1.74
   1,4-Dihydroxy-2-naphthoate + H+ + All-trans-Octaprenyl diphosphate → 2-Demethylmenaquinol 8 + CO2 + Diphosphate  (cytosol)
   Genes: k141_26_132

17. S-adenosylmethione:2-demthylmenaquinole methyltransferase (menaquinone 8) (AMMQLT8), EC 2.1.1.163
   2-Demethylmenaquinol 8 + S-Adenosyl-L-methionine → S-Adenosyl-L-homocysteine + H+ + Menaquinol 8  (cytosol)
   Genes: k141_29_59

18. Undecaprenyl diphosphate synthase (UDCPDPS), EC 2.5.1.31
   Farnesyl diphosphate + 8 Isopentenyl diphosphate + H+ → 8 Diphosphate + Undecaprenyl diphosphate  (cytosol)
   Genes: k141_28_26 or (k141_18_6 and k141_28_26)

19. 1-hydroxy-2-methyl-2-(E)-butenyl 4-diphosphate reductase (ipdp) (IPDPS), EC 1.17.1.2
   1-hydroxy-2-methyl-2-(E)-butenyl 4-diphosphate + H+ + NADH → H2O + Isopentenyl diphosphate + NAD+  (cytosol)
   Genes: k141_132_70

20. Pyridoxine 5'-phosphate synthase (PDX5PS)
   1-deoxy-D-xylulose 5-phosphate + NAD+ + O-Phospho-4-hydroxy-L-threonine → CO2 + 2 H2O + H+ + NADH + Pyridoxine 5'-phosphate + Phosphate  (cytosol)
   Genes: k141_132_98 or (k141_132_98 and k141_95_58)

21. Pyridoxine 5'-phosphate oxidase (PDX5POi), EC 1.4.3.5
   O2 + Pyridoxine 5'-phosphate → Hydrogen peroxide + Pyridoxal 5'-phosphate  (cytosol)
   Genes: k141_91_66

22. D-alanine transaminase (ALATA_D2)
   D-Alanine + Pyridoxal 5'-phosphate → Pyridoxamine 5'-phosphate + Pyruvate  (cytosol)
   Genes: k141_30_97

23. Hypothetical enyme (HYPOE), EC 3.1.3.74
   H2O + Pyridoxamine 5'-phosphate → Phosphate + Pyridoxamine  (cytosol)

24. Pyridoxamine kinase (PYDAMK), EC 2.7.1.35
   ATP + Pyridoxamine → ADP + H+ + Pyridoxamine 5'-phosphate  (cytosol)
   Genes: k141_121_11

25. Pyridoxamine 5'-phosphate oxidase (PYAM5PO), EC 1.4.3.5
   H2O + O2 + Pyridoxamine 5'-phosphate → Hydrogen peroxide + Ammonium + Pyridoxal 5'-phosphate  (cytosol)
   Genes: k141_91_66

26. Alanine transaminase (ALATA_L2)
   L-Alanine + Pyridoxal 5'-phosphate → Pyridoxamine 5'-phosphate + Pyruvate  (cytosol)
   Genes: k141_30_97

27. Pyridoxal 5-phosphate phosphatase (PYDXPP), EC 3.1.3.74
   H2O + Pyridoxal 5'-phosphate → Phosphate + Pyridoxal  (cytosol)
   Genes: k141_109_16

28. Pyridoxine 5-phosphate phosphatase (PDXPP), EC 3.1.3.74
   H2O + Pyridoxine 5'-phosphate → Phosphate + Pyridoxine  (cytosol)
   Genes: k141_109_16

29. Pyridoxine kinase (PYDXNK), EC 2.7.1.35
   ATP + Pyridoxine → ADP + H+ + Pyridoxine 5'-phosphate  (cytosol)
   Genes: k141_121_11

30. Thiazole phosphate synthesis (THZPSN)
   ATP + L-Cysteine + 1-deoxy-D-xylulose 5-phosphate + L-Tyrosine → 4-Hydroxy-benzyl alcohol + 4-Methyl-5-(2-phosphoethyl)-thiazole + L-Alanine + AMP + CO2 + H2O + H+ + Diphosphate  (cytosol)
   Genes: k141_110_9 or k141_132_178 or k141_30_4 or k141_30_7 or (k141_110_9 and k141_30_4) or (k141_110_9 and k141_30_7) or (k141_30_4 and k141_30_5 and k141_30_7) or (k141_30_4 and k141_30_5 and k141_30_7 and k141_30_9)

31. Thiamine-phosphate diphosphorylase (TMPPP), EC 2.5.1.3
   2-Methyl-4-amino-5-hydroxymethylpyrimidine diphosphate + 4-Methyl-5-(2-phosphoethyl)-thiazole + H+ → Diphosphate + Thiamin monophosphate  (cytosol)
   Genes: k141_30_8 or k141_43_287

32. Thiamine-phosphate kinase (TMPK), EC 2.7.4.16
   ATP + Thiamin monophosphate → ADP + Thiamine diphosphate  (cytosol)
   Genes: k141_139_9

33. 2-oxoglutarate decarboxylase (OXGDC2), EC 4.1.1.71
   2-Oxoglutarate + H+ + Thiamine diphosphate → CO2 + Succinate semialdehyde-thiamin diphosphate anion  (cytosol)
   Genes: k141_109_14

34. 2-succinyl-6-hydroxy-2,4-cyclohexadiene 1-carboxylate synthase (SHCHCS2)
   Isochorismate + Succinate semialdehyde-thiamin diphosphate anion → 2-Succinyl-6-hydroxy-2,4-cyclohexadiene-1-carboxylate + Pyruvate + Thiamine diphosphate  (cytosol)
   Genes: k141_109_14

35. O-succinylbenzoate-CoA synthase (SUCBZS), EC 4.2.1.113
   2-Succinyl-6-hydroxy-2,4-cyclohexadiene-1-carboxylate → H2O + O-Succinylbenzoate  (cytosol)

36. O-succinylbenzoate-CoA ligase (SUCBZL), EC 6.2.1.26
   ATP + CoA + O-Succinylbenzoate → AMP + Diphosphate + O-Succinylbenzoyl-CoA  (cytosol)
   Genes: k141_111_41

37. 1,4-dihydroxy-2-napthoyl-CoA synthase (DHNCOAS)
   H+ + O-Succinylbenzoyl-CoA → 1,4-dihydroxy-2-napthoyl-CoA + H2O  (cytosol)
   Genes: k141_109_13

38. 1,4-dihydroxy-2-napthoyl-CoA thioesterase (DHNCOAT)
   1,4-dihydroxy-2-napthoyl-CoA + H2O → CoA + 1,4-Dihydroxy-2-naphthoate + H+  (cytosol)
   Genes: k141_109_16

39. Naphthoate synthase (NPHS), EC 4.1.3.36
   O-Succinylbenzoyl-CoA → CoA + 1,4-Dihydroxy-2-naphthoate  (cytosol)
   Genes: k141_109_13

40. Thiamin pyrophosphatase (TDP), EC 3.6.1.-, 3.6.1.15
   H2O + Thiamine diphosphate → H+ + Phosphate + Thiamin monophosphate  (cytosol)
   Genes: k141_85_7

41. 8-amino-7-oxononanoate synthase (AOXSr), EC 2.3.1.47
   L-Alanine + H+ + Pimeloyl-CoA ⇌ 8-Amino-7-oxononanoate + CO2 + CoA  (cytosol)
   Genes: k141_136_18 or k141_43_146 or k141_82_57

42. Adenosylmethionine-8-amino-7-oxononanoate transaminase (AMAOTr), EC 2.6.1.62
   8-Amino-7-oxononanoate + S-Adenosyl-L-methionine ⇌ S-Adenosyl-4-methylthio-2-oxobutanoate + 7,8-Diaminononanoate  (cytosol)
   Genes: k141_82_58

43. Dethiobiotin synthase (DBTS), EC 6.3.3.3
   ATP + CO2 + 7,8-Diaminononanoate → ADP + Dethiobiotin + 3 H+ + Phosphate  (cytosol)
   Genes: k141_82_54

44. Biotin synthase (ala-L producing) (BTS2)
   L-Cysteine + Dethiobiotin ⇌ L-Alanine + Biotin + 2 H+  (cytosol)
   Genes: k141_82_58

45. Biotin synthase (BTS3r), EC 2.8.1.6
   Dethiobiotin + 2 Sulfur ⇌ Biotin + Hydrogen sulfide  (cytosol)
   Genes: k141_132_177 or k141_82_58

46. Biotin synthase (BTS4), EC 2.8.1.6
   S-Adenosyl-L-methionine + Dethiobiotin + Sulfur → Biotin + 5'-Deoxyadenosine + H+ + L-Methionine  (cytosol)
   Genes: k141_82_58

47. 5'-deoxyadenosine nuclosidase (5DOAN)
   5'-Deoxyadenosine + H2O → 5'-deoxyribose + Adenine  (cytosol)

48. DTBTST
   2 S-Adenosyl-L-methionine + Dethiobiotin + Sulfur → Biotin + 2 5'-Deoxyadenosine + 2 L-Methionine  (cytosol)
   Genes: k141_82_58

49. Glutamyl-tRNA synthetase (GLUTRS), EC 6.1.1.17, 6.1.1.24
   ATP + L-Glutamate + TRNA (Glu) → AMP + L-Glutamyl-tRNA(Glu) + Diphosphate  (cytosol)
   Genes: k141_62_16 or k141_67_15

50. Glutamyl-tRNA reductase (GLUTRR), EC 1.2.1.70
   L-Glutamyl-tRNA(Glu) + H+ + NADPH → L-Glutamate 1-semialdehyde + NADP+ + TRNA (Glu)  (cytosol)

51. Glutamate-1-semialdehyde aminotransferase (G1SAT), EC 5.4.3.8
   L-Glutamate 1-semialdehyde ⇌ 5-Amino-4-oxopentanoate  (cytosol)

52. Porphobilinogen synthase (PPBNGS), EC 4.2.1.24
   2 5-Amino-4-oxopentanoate → 2 H2O + H+ + Porphobilinogen  (cytosol)

53. O-Phospho-4-hydroxy-L-threonine:2-oxoglutarate aminotransferase (OHPBAT), EC 2.6.1.52
   L-Glutamate + 2-Oxo-3-hydroxy-4-phosphobutanoate ⇌ 2-Oxoglutarate + O-Phospho-4-hydroxy-L-threonine  (cytosol)
   Genes: k141_56_63

54. 2-succinyl-5-enolpyruvyl-6-hydroxy-3-cyclohexene-1-carboxylate synthase (SEPHCHCS), EC 2.2.1.9
   2-Oxoglutarate + H+ + Isochorismate → 2-succinyl-5-enolpyruvyl-6-hydroxy-3-cyclohexene-1-carboxylate + CO2  (cytosol)
   Genes: k141_109_14

55. 2-succinyl-6-hydroxy-2,4-cyclohexadiene 1-carboxylate synthase (SHCHCS3), EC 4.2.99.20
   2-succinyl-5-enolpyruvyl-6-hydroxy-3-cyclohexene-1-carboxylate → 2-Succinyl-6-hydroxy-2,4-cyclohexadiene-1-carboxylate + Pyruvate  (cytosol)
   Genes: k141_109_14

56. 4-Hydroxy-L-threonine synthase (4HTHRS), EC 4.2.3.1
   H2O + O-Phospho-4-hydroxy-L-threonine → 4-Hydroxy-L-threonine + Phosphate  (cytosol)
   Genes: k141_137_10

57. 4-Hydroxy-L-threonine kinase (4HTHRK), EC 2.7.1
   4-Hydroxy-L-threonine + ATP → ADP + H+ + O-Phospho-4-hydroxy-L-threonine  (cytosol)

58. 4-amino-2-methyl-5-phosphomethylpyrimidine synthetase (AMPMS2)
   5-amino-1-(5-phospho-D-ribosyl)imidazole + H2O + NAD+ → 4-Amino-2-methyl-5-phosphomethylpyrimidine + 2 Formate + 3 H+ + NADH  (cytosol)
   Genes: k141_30_6

59. Phosphomethylpyrimidine kinase (PMPK), EC 2.7.4.7
   4-Amino-2-methyl-5-phosphomethylpyrimidine + ATP → 2-Methyl-4-amino-5-hydroxymethylpyrimidine diphosphate + ADP  (cytosol)
   Genes: k141_121_11 or k141_43_287

60. Aspartate 1-decarboxylase (ASP1DC), EC 4.1.1.11, 4.1.1.15
   L-Aspartate + H+ → Beta-Alanine + CO2  (cytosol)
   Genes: k141_132_35 or k141_40_55

61. Pantothenate synthase (PANTS), EC 6.3.2.1
   Beta-Alanine + ATP + (R)-Pantoate → AMP + H+ + (R)-Pantothenate + Diphosphate  (cytosol)
   Genes: k141_132_34

62. Pantothenate kinase (PNTK), EC 2.7.1.33
   ATP + (R)-Pantothenate → D-4'-Phosphopantothenate + ADP + H+  (cytosol)

63. Phosphopantothenate-cysteine ligase (PPNCL2), EC 6.3.2.5
   D-4'-Phosphopantothenate + CTP + L-Cysteine → N-((R)-4-Phosphopantothenoyl)-L-cysteine + CMP + H+ + Diphosphate  (cytosol)
   Genes: k141_136_27

64. Phosphopantothenoylcysteine decarboxylase (PPCDC), EC 4.1.1.36
   N-((R)-4-Phosphopantothenoyl)-L-cysteine + H+ → CO2 + Pantetheine 4'-phosphate  (cytosol)
   Genes: k141_136_27

65. Pantetheine-phosphate adenylyltransferase (PTPATi), EC 2.7.7.3
   ATP + H+ + Pantetheine 4'-phosphate → Dephospho-CoA + Diphosphate  (cytosol)
   Genes: k141_45_36

66. Dephospho-CoA kinase (DPCOAK), EC 2.7.1.24
   ATP + Dephospho-CoA → ADP + CoA + H+  (cytosol)
   Genes: k141_149_16

67. L-aspartate oxidase (ASPO3)
   L-Aspartate + Ubiquinone-8 → H+ + Iminoaspartate + Ubiquinol-8  (cytosol)
   Genes: k141_150_18

68. Quinolinate synthase (QULNS), EC 2.5.1.72
   Dihydroxyacetone phosphate + Iminoaspartate → 2 H2O + Phosphate + Quinolinate  (cytosol)
   Genes: k141_150_5

69. Nicotinate-nucleotide diphosphorylase (carboxylating) (NNDPR), EC 2.4.2.19
   2 H+ + 5-Phospho-alpha-D-ribose 1-diphosphate + Quinolinate → CO2 + Nicotinate D-ribonucleotide + Diphosphate  (cytosol)
   Genes: k141_91_50

70. L-aspartate oxidase (ASPO4)
   L-Aspartate + Menaquinone 8 → H+ + Iminoaspartate + Menaquinol 8  (cytosol)
   Genes: k141_150_18

71. L-aspartate oxidase (ASPO5), EC 1.5.99
   L-Aspartate + Fumarate → H+ + Iminoaspartate + Succinate  (cytosol)
   Genes: k141_150_18

72. L-aspartate oxidase (ASPO6), EC 1.4.3.16
   L-Aspartate + O2 → Hydrogen peroxide + H+ + Iminoaspartate  (cytosol)
   Genes: k141_150_18

73. 6-carboxyhexanoate-CoA ligase (CHCOAL), EC 6.2.1.14
   ATP + CoA + Pimelate → AMP + Pimeloyl-CoA + Diphosphate  (cytosol)

74. 3,4-Dihydroxy-2-butanone-4-phosphate synthase (DB4PS), EC 4.1.99.12
   D-Ribulose 5-phosphate → 3,4-dihydroxy-2-butanone 4-phosphate + Formate  (cytosol)
   Genes: k141_70_10

75. Riboflavin synthase (RBFSa), EC 2.5.1.78, 2.5.1.9
   4-(1-D-Ribitylamino)-5-aminouracil + 3,4-dihydroxy-2-butanone 4-phosphate → 6,7-Dimethyl-8-(1-D-ribityl)lumazine + 2 H2O + Phosphate  (cytosol)
   Genes: k141_29_21 or k141_62_25 or (k141_29_21 and k141_62_25)

76. Riboflavin synthase (RBFSb), EC 2.5.1.9
   2 6,7-Dimethyl-8-(1-D-ribityl)lumazine → 4-(1-D-Ribitylamino)-5-aminouracil + Riboflavin C17H20N4O6  (cytosol)
   Genes: k141_29_21 or k141_62_25 or (k141_29_21 and k141_62_25)

77. Riboflavin kinase (RBFK), EC 2.7.1.26
   ATP + Riboflavin C17H20N4O6 → ADP + FMN C17H19N4O9P + H+  (cytosol)
   Genes: k141_40_28

78. FMN adenylyltransferase (FMNAT), EC 2.7.7.2
   ATP + FMN C17H19N4O9P + H+ → FAD + Diphosphate  (cytosol)
   Genes: k141_40_28

79. FMN reductase (FMNRx2), EC 1.5.1.-, 1.5.1.38, 1.5.1.39
   FMN C17H19N4O9P + H+ + NADPH → Reduced FMN + NADP+  (cytosol)
   Genes: k141_15_31 or k141_82_88

80. 2,3-dihydroxybenzoylserine hydrolase (DHBSH)
   2,3-dihydroxybenzoylserine + H2O → 2,3-Dihydroxybenzoate + L-Serine  (cytosol)

81. 2,3-dihydro-2,3-dihydroxybenzoate dehydrogenase (DHBD), EC 1.3.1.28
   2,3-Dihydro-2,3-dihydroxybenzoate + NAD+ ⇌ 2,3-Dihydroxybenzoate + H+ + NADH  (cytosol)
   Genes: k141_147_24

82. 1-Deoxy-D-xylulose kinase (DXYLK), EC 2.7.1
   ATP + 1-deoxy-D-xylulose → ADP + 1-deoxy-D-xylulose 5-phosphate + H+  (cytosol)
   Genes: k141_132_150 or k141_43_285

83. Erythrose 4-phosphate dehydrogenase (E4PD), EC 1.2.1.72
   D-Erythrose 4-phosphate + H2O + NAD+ ⇌ 4-Phospho-D-erythronate + 2 H+ + NADH  (cytosol)
   Genes: k141_29_11

84. Erythronate 4-phosphate (4per) dehydrogenase (PERD), EC 1.1.1.290
   4-Phospho-D-erythronate + NAD+ ⇌ H+ + NADH + 2-Oxo-3-hydroxy-4-phosphobutanoate  (cytosol)
   Genes: k141_110_57 or k141_91_64

85. GDP diphosphokinase (GDPDPK), EC 2.7.6.5
   ATP + GDP → AMP + H+ + Guanosine 3',5'-bis(diphosphate)  (cytosol)
   Genes: k141_1_30 or k141_30_59

86. Guanosine-3',5'-bis(diphosphate) 3'-diphosphatase (PPGPPDP), EC 3.1.7.2
   H2O + Guanosine 3',5'-bis(diphosphate) → GDP + Diphosphate  (cytosol)
   Genes: k141_132_75 or k141_1_30

87. Glutathione oxidoreductase (GTHOr), EC 1.8.1.7
   Oxidized glutathione + H+ + NADPH ⇌ 2 Reduced glutathione + NADP+  (cytosol)
   Genes: k141_129_7 or k141_91_31

88. Glutathione hydralase (periplasmic) (GTHRDHpp), EC 3.4.19.13
   Reduced glutathione + H2O → Cys Gly + L-Glutamate  (periplasm)

89. GTP cyclohydrolase I (GTPCI), EC 3.5.4.16
   GTP + H2O → 2-Amino-4-hydroxy-6-(erythro-1,2,3-trihydroxypropyl)dihydropteridine triphosphate + Formate + H+  (cytosol)
   Genes: k141_95_71

90. Dihydroneopterin triphosphate pyrophosphatase (DNTPPA), EC 3.6.1.67
   2-Amino-4-hydroxy-6-(erythro-1,2,3-trihydroxypropyl)dihydropteridine triphosphate + H2O → Dihydroneopterin monophosphate + H+ + Diphosphate  (cytosol)
   Genes: k141_111_74 or k141_132_190 or k141_134_81 or k141_56_47

91. Dihydroneopterin monophosphate dephosphorylase (DNMPPA), EC 3.6.1.-
   Dihydroneopterin monophosphate + H2O → Dihydroneopterin + Phosphate  (cytosol)
   Genes: k141_132_190 or k141_134_81 or k141_43_275 or k141_56_47

92. Dihydroneopterin aldolase reversible (DHNPA2r), EC 4.1.2.25
   Dihydroneopterin ⇌ 6-hydroxymethyl dihydropterin + Glycolaldehyde  (cytosol)
   Genes: k141_114_3

93. 6-hydroxymethyl-dihydropterin pyrophosphokinase (HPPK2), EC 2.7.6.3
   6-hydroxymethyl dihydropterin + ATP → 6-hydroxymethyl-dihydropterin pyrophosphate + AMP + H+  (cytosol)
   Genes: k141_50_43 or k141_94_143

94. GTP cyclohydrolase II (25drapp) (GTPCII2), EC 3.5.4.25
   GTP + 3 H2O → 2,5-Diamino-6-(ribosylamino)-4-(3H)-pyrimidinone 5'-phosphate + Formate + 2 H+ + Diphosphate  (cytosol)
   Genes: k141_70_10

95. Diaminohydroxyphosphoribosylaminopryrimidine deaminase (25drapp) (DHPPDA2), EC 3.5.4.26
   2,5-Diamino-6-(ribosylamino)-4-(3H)-pyrimidinone 5'-phosphate + H2O + H+ → 5-Amino-6-(5'-phosphoribosylamino)uracil + Ammonium  (cytosol)
   Genes: k141_28_24

96. 5-amino-6-(5-phosphoribosylamino)uracil reductase (APRAUR), EC 1.1.1.193
   5-Amino-6-(5'-phosphoribosylamino)uracil + H+ + NADPH → 5-Amino-6-(5'-phosphoribitylamino)uracil + NADP+  (cytosol)
   Genes: k141_28_24

97. Pyrimidine phosphatase (PMDPHT), EC 3.1.3.-, 3.1.3.104
   5-Amino-6-(5'-phosphoribitylamino)uracil + H2O → 4-(1-D-Ribitylamino)-5-aminouracil + Phosphate  (cytosol)
   Genes: k141_117_7 or (k141_29_21 and k141_62_25)

98. GTP diphosphokinase (GTPDPK), EC 2.7.6.5
   ATP + GTP → AMP + Guanosine 3'-diphosphate 5'-triphosphate + H+  (cytosol)
   Genes: k141_1_30 or k141_30_59

99. Guanosine 3'-diphosphate 5'-triphosphate 3'-diphosphatase (GDPTPDP), EC 3.1.7.2
   Guanosine 3'-diphosphate 5'-triphosphate + H2O → GTP + Diphosphate  (cytosol)
   Genes: k141_132_75 or k141_1_30

100. Hydroxyethylthiazole kinase (HETZK), EC 2.7.1.50
   4-Methyl-5-(2-hydroxyethyl)-thiazole + ATP → 4-Methyl-5-(2-phosphoethyl)-thiazole + ADP + H+  (cytosol)
   Genes: k141_132_178 or k141_30_8

101. Hydroxymethylpyrimidine kinase (ATP) (HMPK1), EC 2.7.1.49
   4-Amino-5-hydroxymethyl-2-methylpyrimidine + ATP → 4-Amino-2-methyl-5-phosphomethylpyrimidine + ADP + H+  (cytosol)
   Genes: k141_43_287

102. Isochorismate synthase (ICHORS), EC 5.4.4.2
   Chorismate ⇌ Isochorismate  (cytosol)
   Genes: k141_109_14 or k141_109_15 or k141_43_310

103. Isochorismatase (ICHORT), EC 3.3.2.1
   H2O + Isochorismate → 2,3-Dihydro-2,3-dihydroxybenzoate + Pyruvate  (cytosol)

104. Lipoate-ATP adenylate transferase (LIPATPT), EC 2.7.7.63, 6.3.1.20
   ATP + Lipoate + H+ → Lipoyl-AMP + Diphosphate  (cytosol)
   Genes: k141_75_28

105. Lipoyl-adenylate protein ligase (LIPAMPL)
   Lipoyl-AMP → AMP + Lipoate (protein bound)  (cytosol)
   Genes: k141_75_28

106. L threonine kinase (LTHRK), EC 2.7.1.177
   ATP + L-Threonine → ADP + H+ + L-Threonine O-3-phosphate  (cytosol)
   Genes: k141_111_9

107. 3-methyl-2-oxobutanoate hydroxymethyltransferase (MOHMT), EC 2.1.2.11
   3-Methyl-2-oxobutanoate + H2O + 5,10-Methylenetetrahydrofolate → 2-Dehydropantoate + 5,6,7,8-Tetrahydrofolate  (cytosol)
   Genes: k141_30_57

108. 2-dehydropantoate 2-reductase (DPR), EC 1.1.1.169
   2-Dehydropantoate + H+ + NADPH → NADP+ + (R)-Pantoate  (cytosol)
   Genes: k141_26_193

109. NAD diphosphatase (NADDP), EC 3.6.1.22, 3.6.1.9
   H2O + NAD+ → AMP + 2 H+ + NMN  (cytosol)
   Genes: k141_43_122 or k141_45_48 or k141_91_33

110. Nicotinamide-nucleotide adenylyltransferase (NMNAT), EC 2.7.7.1, 2.7.7.18
   ATP + H+ + NMN → NAD+ + Diphosphate  (cytosol)
   Genes: k141_26_128

111. Nicotinamide-nucleotide amidase (NMNDA), EC 3.5.1.42
   H2O + NMN → Ammonium + Nicotinate D-ribonucleotide  (cytosol)
   Genes: k141_43_97

112. NAD kinase (NADK), EC 2.7.1.23
   ATP + NAD+ → ADP + H+ + NADP+  (cytosol)
   Genes: k141_95_57

113. NAD synthase (nh3) (NADS1), EC 6.3.1.5, 6.3.5.1
   ATP + Deamino-NAD+ + Ammonium → AMP + H+ + NAD+ + Diphosphate  (cytosol)
   Genes: k141_101_112

114. Nicotinic acid mononucleotide pyrophosphorylase (NAMNPP), EC 6.3.4.21
   ATP + H2O + Nicotinate + 5-Phospho-alpha-D-ribose 1-diphosphate → ADP + Nicotinate D-ribonucleotide + Phosphate + Diphosphate  (cytosol)
   Genes: k141_64_21

115. Ribosylnicotinamide kinase (RNMK), EC 2.7.1.22
   ATP + N Ribosylnicotinamide → ADP + H+ + NMN  (cytosol)

116. Tyrosine lyase (TYRL), EC 4.1.99.19
   S-Adenosyl-L-methionine + NADPH + L-Tyrosine → P-Cresol + 5'-Deoxyadenosine + Dehydroglycine + H+ + L-Methionine + NADP+  (cytosol)
   Genes: k141_30_7

117. Uroporphyrinogen-III synthase (UPP3S), EC 4.2.1.75
   Hydroxymethylbilane → H2O + Uroporphyrinogen III  (cytosol)

118. Uroporphyrinogen methyltransferase (UPP3MT), EC 2.1.1.107
   2 S-Adenosyl-L-methionine + Uroporphyrinogen III → 2 S-Adenosyl-L-homocysteine + Dihydrosirohydrochlorin + H+  (cytosol)
   Genes: k141_105_113

119. Sirohydrochlorin dehydrogenase (NAD) (SHCHD2), EC 1.3.1.76
   Dihydrosirohydrochlorin + NAD+ → H+ + NADH + Sirohydrochlorin  (cytosol)
   Genes: k141_105_113

120. Sirohydrochlorin ferrochelatase (SHCHF), EC 4.99.1.4
   Fe2+ + Sirohydrochlorin → 3 H+ + Siroheme  (cytosol)
   Genes: k141_105_113

121. Uroporphyrinogen decarboxylase (uroporphyrinogen III) (UPPDC1), EC 4.1.1.37
   4 H+ + Uroporphyrinogen III → 4 CO2 + Coproporphyrinogen III  (cytosol)

122. Coproporphyrinogen oxidase (O2 required) (CPPPGO), EC 1.3.3.3
   Coproporphyrinogen III + 2 H+ + O2 → 2 CO2 + 2 H2O + Protoporphyrinogen IX  (cytosol)
   Genes: k141_105_12

123. Protoporphyrinogen oxidase (aerobic) (PPPGO), EC 1.3.3.4
   1.5 O2 + Protoporphyrinogen IX → 3 H2O + Protoporphyrin  (cytosol)
   Genes: k141_28_23

124. Ferrochelatase (FCLT), EC 4.99.1.1
   Fe2+ + Protoporphyrin → 2 H+ + Protoheme  (cytosol)
   Genes: k141_56_132

125. Oxygen Independent coproporphyrinogen-III oxidase (CPPPGO2), EC 1.3.98.3, 1.3.99.22
   2 S-Adenosyl-L-methionine + Coproporphyrinogen III → 2 CO2 + 2 5'-Deoxyadenosine + 2 L-Methionine + Protoporphyrinogen IX  (cytosol)
   Genes: k141_105_12